One subsystem of Path2Models BMID000000140870, a genome-scale metabolic model of Yersinia pestis (strain D106004): 31 reactions and 30 genes.
The model assigns no subsystems; reactions are grouped by the KEGG pathway of their KEGG reaction, so a group may be only a fragment of its pathway. Arrows are two-way because the pipeline did not curate directions.

1. 5-phosphoribosylamine:diphosphate phospho-alpha-D-ribosyltransferase (glutamate-amidating), EC 2.4.2.14
   H2O + L-glutamine zwitterion + 5-phosphoribosyl diphosphate ⇌ diphosphate(3-) + 5-phosphonato-D-ribosylaminium(1-) + L-glutamate  (intracellular)
   Genes: YPD4_2518
   KEGG R01072

2. hydrogen-carbonate:L-glutamine amido-ligase (ADP-forming, carbamate-phosphorylating), EC 6.3.5.5
   H2O + 2 ATP + L-glutamine zwitterion + bicarbonate ⇌ 2 H(+) + carbamoyl phosphate(2-) + 2 ADP + L-glutamate + phosphate  (intracellular)
   Genes: YPD4_0419 or YPD4_0420
   KEGG R00575

3. carbamoyl-phosphate:L-aspartate carbamoyltransferase, EC 2.1.3.2
   H(+) + N-carbamoyl-L-aspartate(2-) + phosphate ⇌ carbamoyl phosphate(2-) + L-aspartate(1-)  (intracellular)
   Genes: YPD4_3172 or YPD4_3173
   KEGG R01397

4. IMP:L-aspartate ligase (GDP-forming), EC 6.3.4.4
   H(+) + IMP(2-) + L-aspartate(1-) + GTP ⇌ 2 H(+) + GDP(2-) + N(6)-(1,2-dicarboxylatoethyl)-AMP(4-) + phosphate  (intracellular)
   Genes: YPD4_0328
   KEGG R01135

5. N6-(1,2-dicarboxyethyl)AMP AMP-lyase (fumarate-forming), EC 4.3.2.2
   AMP + fumarate(2-) ⇌ N(6)-(1,2-dicarboxylatoethyl)-AMP(4-)  (intracellular)
   Genes: YPD4_2097
   KEGG R01083

6. L-aspartate:ammonia ligase (AMP-forming), EC 6.3.1.1, 6.3.5.4
   H(+) + diphosphate(3-) + AMP + L-asparagine zwitterion ⇌ NH4(+) + ATP + L-aspartate(1-)  (intracellular)
   Genes: YPD4_0003 or YPD4_1230 or YPD4_1900 or YPD4_2398
   KEGG R00483

7. L-aspartate:L-glutamine amido-ligase (AMP-forming), EC 6.3.5.4
   H2O + ATP + L-glutamine zwitterion + L-aspartate(1-) ⇌ H(+) + diphosphate(3-) + AMP + L-asparagine zwitterion + L-glutamate  (intracellular)
   Genes: YPD4_2398 or YPD4_0003 or YPD4_1230 or YPD4_1900 or YPD4_3199 or YPD4_3200
   KEGG R00578

8. L-Asparagine amidohydrolase, EC 3.5.1.1, 3.5.1.38, 3.5.5.4
   NH4(+) + L-aspartate(1-) ⇌ L-asparagine zwitterion + H2O  (intracellular)
   Genes: YPD4_1230 or YPD4_1900 or YPD4_0003 or YPD4_2398
   KEGG R00485

9. L-Alanine:2-oxoglutarate aminotransferase, EC 2.6.1.2
   pyruvate + L-glutamate ⇌ 2-oxoglutarate + L-alanine zwitterion  (intracellular)
   Genes: YPD4_2454
   KEGG R00258

10. L-Glutamate:NADP+ oxidoreductase (transaminating), EC 1.4.1.13
   H(+) + 2-oxoglutarate + L-glutamine zwitterion + NADPH ⇌ NADP(+) + 2 L-glutamate  (intracellular)
   Genes: YPD4_3199 or YPD4_3200 or YPD4_3493 or YPD4_2398
   KEGG R00114

11. L-glutamate:NAD+ oxidoreductase (transaminating), EC 1.4.1.14
   H(+) + NADH(2-) + 2-oxoglutarate + L-glutamine zwitterion ⇌ NAD(+) + 2 L-glutamate  (intracellular)
   Genes: YPD4_3199 or YPD4_3200 or YPD4_3493 or YPD4_2398
   KEGG R00093

12. L-Glutamate:NADP+ oxidoreductase (deaminating), EC 1.4.1.13, 1.4.1.2, 1.4.1.3, 1.4.1.4
   H2O + NADP(+) + L-glutamate ⇌ H(+) + NH4(+) + 2-oxoglutarate + NADPH  (intracellular)
   Genes: YPD4_3493 or YPD4_3199 or YPD4_3200
   KEGG R00248

13. 4-aminobutanoate:2-oxoglutarate aminotransferase, EC 2.6.1.19
   4-oxobutanoate + L-glutamate ⇌ 4-aminobutanoate + 2-oxoglutarate  (intracellular)
   Genes: YPD4_2230
   KEGG R01648

14. 4-aminobutyrate transaminase (pyruvate dependent), EC 2.6.1.-, 2.6.1.96
   4-oxobutanoate + L-alanine zwitterion ⇌ 4-aminobutanoate + pyruvate  (intracellular)
   Genes: YPD4_2230
   KEGG R10178

15. L-Alanine:glyoxylate aminotransferase, EC 2.6.1.44
   pyruvate + glycine ⇌ L-alanine zwitterion + glyoxylate  (intracellular)
   Genes: YPD4_2454
   KEGG R00369

16. L-Alanine:NAD+ oxidoreductase (deaminating), EC 1.4.1.1
   H2O + L-alanine zwitterion + NAD(+) ⇌ H(+) + NADH(2-) + NH4(+) + pyruvate  (intracellular)
   Genes: YPD4_2454
   KEGG R00396

17. Succinate-semialdehyde:NAD+ oxidoreductase, EC 1.2.1.16, 1.2.1.24
   2 H(+) + NADH(2-) + succinate(2-) ⇌ 4-oxobutanoate + H2O + NAD(+)  (intracellular)
   Genes: YPD4_1140 or YPD4_3159
   KEGG R00713

18. (S)-1-pyrroline-5-carboxylate:NAD+ oxidoreductase, EC 1.5.1.-, 1.5.1.12
   2 H2O + (S)-1-pyrroline-5-carboxylate + NAD(+) ⇌ H(+) + NADH(2-) + L-glutamate  (intracellular)
   Genes: YPD4_1641
   KEGG R00707

19. L-Glutamate:ammonia ligase (ADP-forming), EC 6.3.1.2
   H(+) + L-glutamine zwitterion + ADP + phosphate ⇌ NH4(+) + ATP + L-glutamate  (intracellular)
   Genes: YPD4_0023 or YPD4_0735 or YPD4_1706
   KEGG R00253

20. L-Glutamine amidohydrolase, EC 1.4.1.13, 1.4.7.1, 3.5.1.2, 3.5.1.38, 4.3.3.6, 6.3.5.4, 6.3.5.5
   H2O + L-glutamine zwitterion ⇌ NH4(+) + L-glutamate  (intracellular)
   Genes: YPD4_0735 or YPD4_1706 or YPD4_0023
   KEGG R00256

21. (S)-1-pyrroline-5-carboxylate:NADP+ oxidoreductase, EC 1.5.1.12
   2 H2O + (S)-1-pyrroline-5-carboxylate + NADP(+) ⇌ H(+) + NADPH + L-glutamate  (intracellular)
   Genes: YPD4_1641
   KEGG R00708

22. L-glutamine:D-fructose-6-phosphate isomerase (deaminating), EC 2.6.1.16
   L-glutamine zwitterion + beta-D-fructofuranose 6-phosphate(2-) ⇌ 2-ammonio-2-deoxy-D-glucopyranose 6-phosphate(1-) + L-glutamate  (intracellular)
   Genes: YPD4_3625 or YPD4_2103 or YPD4_2394
   KEGG R00768

23. L-glutamate:NAD+ oxidoreductase (deaminating), EC 1.4.1.2, 1.4.1.3, 1.4.1.4
   H2O + NAD(+) + L-glutamate ⇌ H(+) + NADH(2-) + NH4(+) + 2-oxoglutarate  (intracellular)
   Genes: YPD4_3493 or YPD4_3199 or YPD4_3200
   KEGG R00243

24. L-Aspartate:2-oxoglutarate aminotransferase, EC 2.6.1.1
   oxaloacetate + L-glutamate ⇌ 2-oxoglutarate + L-aspartate(1-)  (intracellular)
   Genes: YPD4_2454
   KEGG R00355

25. aspartate racemase, EC 5.1.1.13
   D-aspartate(1-) ⇌ L-aspartate(1-)  (intracellular)
   Genes: YPD4_2531
   KEGG R00491

26. L-Aspartic acid:oxygen oxidoreductase (deaminating), EC 1.4.3.15, 1.4.3.16, 1.4.3.2
   H2O + dioxygen + L-aspartate(1-) ⇌ NH4(+) + hydrogen peroxide + oxaloacetate  (intracellular)
   Genes: YPD4_2321
   KEGG R00357

27. L-Aspartate ammonia-lyase, EC 3.5.1.38, 4.3.1.1
   NH4(+) + fumarate(2-) ⇌ L-aspartate(1-)  (intracellular)
   Genes: YPD4_0302
   KEGG R00490

28. L-Citrulline:L-aspartate ligase (AMP-forming), EC 6.3.4.5
   H(+) + diphosphate(3-) + AMP + (N(omega)-L-arginino)succinate(1-) ⇌ L-citrulline zwitterion + ATP + L-aspartate(1-)  (intracellular)
   Genes: YPD4_1398
   KEGG R01954

29. L-alanine:oxaloacetate aminotransferase, EC 2.6.1.12
   pyruvate + L-aspartate(1-) ⇌ L-alanine zwitterion + oxaloacetate  (intracellular)
   Genes: YPD4_2454
   KEGG R00400

30. Succinate-semialdehyde:NADP+ oxidoreductase, EC 1.2.1.16, 1.2.1.79
   2 H(+) + succinate(2-) + NADPH ⇌ 4-oxobutanoate + H2O + NADP(+)  (intracellular)
   Genes: YPD4_1140 or YPD4_3159
   KEGG R00714

31. 2-(Nomega-L-arginino)succinate arginine-lyase (fumarate-forming), EC 4.3.2.1
   L-argininium(1+) + fumarate(2-) ⇌ (N(omega)-L-arginino)succinate(1-)  (intracellular)
   Genes: YPD4_3457
   KEGG R01086

Subsystem: Alanine, aspartate and glutamate metabolism